One subsystem of AGORA2 Bacillus mycoides VDM019, a genome-scale metabolic model of Bacillus mycoides VDM019, version 2.01: 6 reactions and 7 genes.

1. N-Acetyl-D-galactosaminyl-(N-acetylneuraminyl)-D-galactosyl-D-glucosylceramide Hydrolase
   N-Acetyl-D-galactosaminyl-1,4-beta-N-acetylneuraminyl-2,3-alpha-D- galactosyl-1,4-beta-D-glucosylceramide + H2O ⇌ N-acetylneuraminate + GA2  (cytosol)
   Genes: IKK_RS17215

2. (N-Acetylneuraminyl)-D-galactosyl-D-glucosylceramide hydrolase
   beta-D-Galactosyl-1,4-beta-D-glucosylceramide + N-acetylneuraminate ⇌ alpha-N-acetylneuraminosyl-(2->3)-beta-D-galactosyl-(1->4)-beta-D-glucosylceramide(1-) + H2O  (cytosol)
   Genes: IKK_RS17215

3. beta-D-Galactosyl-1,4-beta-D-glucosylceramide galactohydrolase
   beta-D-Galactosyl-1,4-beta-D-glucosylceramide + H2O ⇌ D-Galactose + D-glucosyl-N-acylsphingosine  (cytosol)
   Genes: IKK_RS01025

4. beta-D-Galactosyl-1,4-beta-D-glucosylceramide galactohydrolase
   beta-D-Galactosyl-1,4-beta-D-glucosylceramide + H2O ⇌ beta D-Galactose + D-glucosyl-N-acylsphingosine  (cytosol)
   Genes: IKK_RS01025

5. Sphingomyelin Phosphodiesterase, EC 3.1.4.12
   H2O + sphingomyelin betaine → choline phosphate(1-) + N-acylsphingosine + H+  (cytosol)
   Genes: IKK_RS16860 or IKK_RS11580 or IKK_RS19315 or WP_016127506.1 or WP_016127430.1

6. Sialidase, Cytosol (Neu2)
   N-acetylneuraminosyl-D-galactosyl-N-acetyl-D-galactosaminyl-(N-acetylneuraminosyl)-D-galactosyl-D-glucosylceramide dianion + H2O → N-acetylneuraminate + ganglioside GM1  (cytosol)
   Genes: IKK_RS17215

Subsystem: Sphingolipid metabolism